Gut microbiome atlas model msp_0044: Drug metabolism - other enzymes
Organism: Hungatella hathewayi 1 (metagenomic species pangenome msp_0044)
12 reactions.
The model file names no subsystems; reactions are grouped by the subsystem or pathway that their identifiers have in BiGG, VMH, KEGG or MetaCyc, so a group may be only a fragment of its pathway.

1. 5'-deoxy-5-fluorocytidine aminohydrolase (rxn11749), EC 3.5.4.5
   NH3 + Doxifluridine -> H2O + H+ + 5'-Deoxy-5-fluorocytidine  (cytosol)

2. 5,6-dihydro-5-fluorouracil amidohydrolase (rxn11755), EC 3.5.2.2
   H2O + 5-Fluorodihydrouracil -> H+ + 2-Fluoro-3-ureidopropionic acid  (cytosol)

3. 5-fluorouridine:phosphate alpha-D-ribosyltransferase (rxn11757), EC 2.4.2.3
   Ribose 1-phosphate + 5-FU <-> Phosphate + H+ + 5-Fluorouridine  (cytosol)

4. ATP:5-fluorouridine 5'-phosphotransferase (rxn11760), EC 2.7.1.48
   ATP + 5-Fluorouridine <-> ADP + 5-Fluorouridine monophosphate  (cytosol)

5. 5-fluorouridine monophosphate:diphosphate (rxn11759), EC 2.4.2.10
   PRPP + 5-FU -> PPi + 5-Fluorouridine monophosphate  (cytosol)

6. ATP:5-fluorodeoxyuridine 5'-phosphotransferase (rxn11761), EC 2.7.1.21
   ATP + Floxuridine -> ADP + 5-Fluorodeoxyuridine monophosphate  (cytosol)

7. 6-thioinosine 5'-monophosphate:diphosphate (rxn11765), EC 2.4.2.8
   PRPP + Mercaptopurine <-> PPi + 6-Thioinosine 5'-monophosphate  (cytosol)

8. 6-thioinosine 5'-monophosphate:NAD+ oxidoreductase (rxn11768), EC 1.1.1.205
   H2O + NAD + 6-Thioinosine 5'-monophosphate <-> NADH + H+ + 6-Thioxanthine 5'-monophosphate  (cytosol)

9. 6-methylthiopurine 5'-monophosphate ribonucleotide:diphosphate (rxn11766), EC 2.4.2.8
   PRPP + 6-Methylmercaptopurine -> PPi + 6-Methylthioinosine-5'-monophosphate  (cytosol)

10. 6-thioguanosine monophosphate:diphosphate (rxn11773), EC 2.4.2.8
   PRPP + Thioguanine <-> PPi + 6-Thioguanosine monophosphate  (cytosol)

11. 6-thioxanthine 5'-monophosphate:L-glutamine amido-ligase (rxn11772), EC 6.3.5.2
   PPi + AMP + L-Glutamate + H+ + 6-Thioguanosine monophosphate -> H2O + ATP + L-Glutamine + 6-Thioxanthine 5'-monophosphate  (cytosol)

12. SN38 glucuronide glucuronosohydrolase (rxn11788), EC 3.2.1.31
   H2O + SN-38G -> Glucuronate + SN-38  (cytosol)